AGORA2 Salmonella enterica subsp enterica serovar Agona str 20 H 06: Steroid metabolism
Organism: Salmonella enterica subsp enterica serovar Agona str 20 H 06
4 reactions and 6 genes.

1. 3alpha,7alpha,24-trihydroxy-5beta-cholestanoyl-CoA oxidoreductase (NAD) (CE5166OR)
   25(S)-trihydroxycoprostanoyl-CoA + NAD+ ⇌ 3a,7a-Dihydroxy-5b-24-oxocholestanoyl-CoA + H+ + NADH  (cytosol)
   Genes: SA20_RS25165 or SA20_RS08710

2. cholesterol ester acylhydrolase (CHEAH)
   H2O + cholesterol ester ⇌ R total 2 position + cholesterol + H+  (cytosol)
   Genes: WP_000210991.1

3. 11-Deoxycorticosterone ketol-isomerase (DOCTNKI)
   11-deoxycorticosterone ⇌ 20-Hydroxy-3-oxopregn-4-en-21-al  (cytosol)
   Genes: WP_000724126.1 or SA20_RS09880

4. Steryl-Sulfatase (STS1), EC 3.1.6.2
   3beta-hydroxyandrost-5-en-17-one 3-sulfate(1-) + H2O → 3beta-hydroxyandrost-5-en-17-one + H+ + sulfate  (cytosol)
   Genes: SA20_RS11095
   KEGG R03404; MetaNetX MNXR104605

Genes: SA20_RS25165, SA20_RS08710, WP_000210991.1, WP_000724126.1, SA20_RS09880, SA20_RS11095